# Metabolic pathways - Acinetobacter shaoyimingii (part 6 of 7)
KEGG pathway asha01100
Organism: Acinetobacter shaoyimingii (Prokaryotes > Bacteria > other Gammaproteobacteria > Acinetobacter)
Derived from the reference map by orthology, which does not show that the pathway is active here.

Further reactions:
  5'-Methylthioadenosine <=> 5'-S-Methyl-5'-thioinosine. 5'-Methylthioadenosine + H2O <=> 5'-S-Methyl-5'-thioinosine + Ammonia (R09660, EC 3.5.4.31). Catalysed by 5-methylthioadenosine/S-adenosylhomocysteine deaminase: G8E00_06555.
  Succinate semialdehyde <=> 2,4-Dihydroxyhept-2-enedioate. Succinate semialdehyde + Pyruvate <=> 2,4-Dihydroxyhept-2-enedioate (R01647, EC 4.1.2.52). Catalysed by 4-hydroxy-2-oxoheptanedioate aldolase: hpaI (G8E00_08885).
  2-Hydroxy-2,4-pentadienoate <=> 2-Hydroxy-6-oxoocta-2,4,7-trienoate. 2-Hydroxy-6-oxoocta-2,4,7-trienoate + H2O <=> 2-Hydroxy-2,4-pentadienoate + Acrylic acid (R05362, EC 3.7.1.9). Catalysed by 2-hydroxymuconate-semialdehyde hydrolase: G8E00_02265.
  2-Methylpropanoyl-CoA <=> 2-Methylprop-2-enoyl-CoA. 2-Methylpropanoyl-CoA + Acceptor <=> 2-Methylprop-2-enoyl-CoA + Reduced acceptor (R02661, EC 1.3.8.1, 1.3.8.7). Catalysed by butyryl-CoA dehydrogenase: G8E00_07800; acyl-CoA dehydrogenase: G8E00_03450, G8E00_08235, G8E00_08440.
  2-Methylprop-2-enoyl-CoA <=> (S)-3-Hydroxyisobutyryl-CoA. 2-Methylprop-2-enoyl-CoA + H2O <=> (S)-3-Hydroxyisobutyryl-CoA (R04224, EC 4.2.1.17). Catalysed by enoyl-CoA hydratase: G8E00_07690, G8E00_07805; 3-hydroxyacyl-CoA dehydrogenase / enoyl-CoA hydratase / 3-hydroxybutyryl-CoA epimerase: G8E00_03630; 3-hydroxyacyl-CoA dehydrogenase / enoyl-CoA hydratase / 3-hydroxybutyryl-CoA epimerase / enoyl-CoA isomerase: fadB.
  (S)-3-Hydroxyisobutyrate <=> (S)-Methylmalonate semialdehyde. (S)-3-Hydroxyisobutyrate + NAD+ <=> (S)-Methylmalonate semialdehyde + NADH + H+ (R05066, EC 1.1.1.31). Catalysed by 3-hydroxyisobutyrate dehydrogenase: G8E00_07285, mmsB (G8E00_07790).
  (S)-Methylmalonate semialdehyde <=> Propanoyl-CoA. (S)-Methylmalonate semialdehyde + CoA + NAD+ <=> Propanoyl-CoA + CO2 + NADH + H+ (R00935, EC 1.2.1.27). Catalysed by malonate-semialdehyde dehydrogenase (acetylating) / methylmalonate-semialdehyde dehydrogenase: G8E00_07785.
  (9Z,12Z,15Z)-Octadecatrienoic acid <=> Phosphatidylcholine. Phosphatidylcholine + H2O <=> 1-Acyl-sn-glycero-3-phosphocholine + (9Z,12Z,15Z)-Octadecatrienoic acid (R07859, EC 3.1.1.4). Catalysed by phospholipase A1/A2: G8E00_07490.
  (9Z,12Z,15Z)-Octadecatrienoic acid <=> Phosphatidylcholine. Phosphatidylcholine + H2O <=> 2-Acyl-sn-glycero-3-phosphocholine + (9Z,12Z,15Z)-Octadecatrienoic acid (R07860, EC 3.1.1.32). Catalysed by phospholipase A1/A2: G8E00_07490.
  D-Phenylalanine <=> Phenylpyruvate. D-Phenylalanine + H2O + Quinone <=> Phenylpyruvate + Ammonia + Hydroquinone (R01374, EC 1.4.5.1). Catalysed by D-amino-acid dehydrogenase: G8E00_04015, G8E00_08895, G8E00_08900.
  2-Phenylacetamide <=> Phenylacetic acid. 2-Phenylacetamide + H2O <=> Phenylacetic acid + Ammonia (R02540, EC 3.5.1.4). Catalysed by amidase: G8E00_04640.
  Benzene-1,2,4-triol <=> 2-Maleylacetate. Benzene-1,2,4-triol + Oxygen <=> 2-Maleylacetate (R03891, EC 1.13.11.37). Catalysed by hydroxyquinol 1,2-dioxygenase: G8E00_11110.
  Benzene-1,2,4-triol <=> 3-Hydroxy-cis,cis-muconate. Benzene-1,2,4-triol + Oxygen <=> 3-Hydroxy-cis,cis-muconate (R04061, EC 1.13.11.37). Catalysed by hydroxyquinol 1,2-dioxygenase: G8E00_11110.
  L-Phenylalanine <=> 2-Phenylacetamide. L-Phenylalanine + Oxygen <=> 2-Phenylacetamide + CO2 (R00698, EC 1.11.1.21). Catalysed by catalase-peroxidase: katG (G8E00_02330).
  L-Tyrosine + 3,4-Dihydroxy-L-phenylalanine <=> Dopaquinone. 3,4-Dihydroxy-L-phenylalanine + L-Tyrosine + Oxygen <=> Dopaquinone + 3,4-Dihydroxy-L-phenylalanine + H2O (R02078, EC 1.14.18.1). Catalysed by tyrosinase: G8E00_12935.
  (S)-4-Hydroxymandelate <=> 4-Hydroxyphenylglyoxylate. (S)-4-Hydroxymandelate + Oxygen <=> 4-Hydroxyphenylglyoxylate + Hydrogen peroxide (R06633, EC 1.1.3.46). Catalysed by 4-hydroxymandelate oxidase: G8E00_02820.
  4-Coumaryl alcohol <=> p-Hydroxyphenyl lignin (R04007, EC 1.11.1.21). Catalysed by catalase-peroxidase: katG.
  Coniferyl alcohol <=> Guaiacyl lignin (R02596, EC 1.11.1.21). Catalysed by catalase-peroxidase: katG.
  Sinapyl alcohol <=> Syringyl lignin (R03919, EC 1.11.1.21). Catalysed by catalase-peroxidase: katG.
  Itaconate <=> Itaconyl-CoA. ATP + Itaconate + CoA <=> ADP + Orthophosphate + Itaconyl-CoA (R02404, EC 6.2.1.5). Catalysed by succinyl-CoA synthetase alpha subunit: sucD; succinyl-CoA synthetase beta subunit: sucC.
  GTP <=> GMP. GTP + H2O <=> GMP + Diphosphate (R00426, EC 3.6.1.9). Catalysed by nucleoside triphosphate diphosphatase: mazG.
  GTP <=> Guanosine 3'-diphosphate 5'-triphosphate. ATP + GTP <=> AMP + Guanosine 3'-diphosphate 5'-triphosphate (R00429, EC 2.7.6.5). Catalysed by GTP pyrophosphokinase: G8E00_03145; GTP diphosphokinase / guanosine-3',5'-bis(diphosphate) 3'-diphosphatase: G8E00_08790, G8E00_14345.
  Guanosine 3'-diphosphate 5'-triphosphate <=> Guanosine 3',5'-bis(diphosphate). Guanosine 3'-diphosphate 5'-triphosphate + H2O <=> Guanosine 3',5'-bis(diphosphate) + Orthophosphate (R03409, EC 3.6.1.11, 3.6.1.40). Catalysed by exopolyphosphatase / guanosine-5'-triphosphate,3'-diphosphate pyrophosphatase: ppx (G8E00_03325).
  Guanosine 3',5'-bis(diphosphate) <=> GDP. Guanosine 3',5'-bis(diphosphate) + H2O <=> GDP + Diphosphate (R00336, EC 3.1.7.2). Catalysed by GTP diphosphokinase / guanosine-3',5'-bis(diphosphate) 3'-diphosphatase: G8E00_08790, G8E00_14345.
  GTP <=> 3',5'-Cyclic GMP. GTP <=> 3',5'-Cyclic GMP + Diphosphate (R00434, EC 4.6.1.1). Catalysed by adenylate cyclase: G8E00_08535.
  Guanine <=> GMP. GMP + Diphosphate <=> Guanine + 5-Phospho-alpha-D-ribose 1-diphosphate (R01229, EC 2.4.2.22, 2.4.2.8). Catalysed by hypoxanthine phosphoribosyltransferase: hpt (G8E00_00065); xanthine phosphoribosyltransferase: G8E00_13855.
  Xanthine <=> Xanthosine 5'-phosphate. Xanthosine 5'-phosphate + Diphosphate <=> Xanthine + 5-Phospho-alpha-D-ribose 1-diphosphate (R02142, EC 2.4.2.22, 2.4.2.8). Catalysed by hypoxanthine phosphoribosyltransferase: hpt; xanthine phosphoribosyltransferase: G8E00_13855.
  Xanthosine 5'-phosphate <=> Xanthosine. Xanthosine 5'-phosphate + H2O <=> Xanthosine + Orthophosphate (R02719, EC 3.1.3.5). Catalysed by 5'/3'-nucleotidase: surE; 5'-nucleotidase / UDP-sugar diphosphatase: G8E00_11190.
  Xanthosine <=> Xanthine. Xanthosine + Orthophosphate <=> Xanthine + alpha-D-Ribose 1-phosphate (R02297, EC 2.4.2.1). Catalysed by purine/pyrimidine-nucleoside phosphorylase: G8E00_08830, G8E00_14480.
  dGTP <=> dGMP. dGTP + H2O <=> dGMP + Diphosphate (R01855, EC 3.6.1.-). Catalysed by XTP/dITP diphosphohydrolase: rdgB (G8E00_02790).
  dGTP <=> Deoxyguanosine. dGTP + H2O <=> Deoxyguanosine + Triphosphate (R01856, EC 3.1.5.1). Catalysed by dGTPase: G8E00_10625.
  Deoxyguanosine <=> dGMP. dGMP + H2O <=> Deoxyguanosine + Orthophosphate (R01968, EC 3.1.3.5). Catalysed by 5'/3'-nucleotidase: surE; 5'-nucleotidase / UDP-sugar diphosphatase: G8E00_11190.
  Dihydrofolate <=> Folate. Dihydrofolate + NAD+ <=> Folate + NADH + H+ (R02235, EC 1.5.1.3). Catalysed by dihydrofolate reductase: G8E00_02730.
  Folate <=> Tetrahydrofolate. Tetrahydrofolate + 2 NAD+ <=> Folate + 2 NADH + 2 H+ (R00937, EC 1.5.1.3). Catalysed by dihydrofolate reductase: G8E00_02730.
  Tetrahydrofolate <=> 10-Formyltetrahydrofolate. 10-Formyltetrahydrofolate + H2O <=> Formate + Tetrahydrofolate (R00944, EC 3.5.1.10). Catalysed by formyltetrahydrofolate deformylase: purU (G8E00_02695).
  Folinic acid <=> 5,10-Methenyltetrahydrofolate. ATP + Folinic acid + H+ <=> ADP + Orthophosphate + 5,10-Methenyltetrahydrofolate (R02301, EC 6.3.3.2). Catalysed by 5-formyltetrahydrofolate cyclo-ligase: G8E00_05155.
  Tetrahydrofolate <=> 10-Formyltetrahydrofolate. L-Methionyl-tRNA + 10-Formyltetrahydrofolate <=> Tetrahydrofolate + N-Formylmethionyl-tRNA (R03940, EC 2.1.2.9). Catalysed by methionyl-tRNA formyltransferase: G8E00_00235.
  Tetrahydrofolate <=> 5,10-Methenyltetrahydrofolate. 5'-Phosphoribosylglycinamide + 5,10-Methenyltetrahydrofolate + H2O <=> 5'-Phosphoribosyl-N-formylglycinamide + Tetrahydrofolate (R04326, EC 2.1.2.2). Catalysed by phosphoribosylglycinamide formyltransferase 1: G8E00_05480.
  Folate <=> Tetrahydrofolate. Tetrahydrofolate + 2 NADP+ <=> Folate + 2 NADPH + 2 H+ (R00940, EC 1.5.1.3). Catalysed by dihydrofolate reductase: G8E00_02730.
  Dihydrofolate <=> Folate. Dihydrofolate + NADP+ <=> Folate + NADPH + H+ (R02236, EC 1.5.1.3). Catalysed by dihydrofolate reductase: G8E00_02730.
  L-Methionine <=> Methanethiol. O-Acetyl-L-homoserine + Methanethiol <=> L-Methionine + Acetate (R00651, EC 2.5.1.49). Catalysed by O-acetylhomoserine (thiol)-lyase: G8E00_01460.
  Thiosulfate <=> Sulfite. Thiosulfate + Cyanide ion <=> Sulfite + Thiocyanate (R01931, EC 2.8.1.1). Catalysed by thiosulfate/3-mercaptopyruvate sulfurtransferase: G8E00_08870, G8E00_15640.
  P1,P4-Bis(5'-adenosyl)tetraphosphate <=> ADP. P1,P4-Bis(5'-adenosyl)tetraphosphate + H2O <=> 2 ADP (R00125, EC 3.6.1.41). Catalysed by bis(5'-nucleosyl)-tetraphosphatase (symmetrical): G8E00_03550.
  Adenosine <=> Adenine. Adenosine + Orthophosphate <=> Adenine + alpha-D-Ribose 1-phosphate (R01561, EC 2.4.2.1). Catalysed by purine-nucleoside/S-methyl-5'-thioadenosine phosphorylase / adenosine deaminase: pgeF; purine/pyrimidine-nucleoside phosphorylase: G8E00_08830, G8E00_14480.
  AMP <=> Adenine. AMP + Diphosphate <=> Adenine + 5-Phospho-alpha-D-ribose 1-diphosphate (R00190, EC 2.4.2.7). Catalysed by adenine phosphoribosyltransferase: G8E00_04545.
  ATP <=> AMP. ATP + H2O <=> AMP + Diphosphate (R00087, EC 3.6.1.9). Catalysed by nucleoside triphosphate diphosphatase: mazG.
  ATP <=> 3',5'-Cyclic AMP. ATP <=> 3',5'-Cyclic AMP + Diphosphate (R00089, EC 4.6.1.1). Catalysed by adenylate cyclase: G8E00_08535.
  3',5'-Cyclic AMP <=> AMP. 3',5'-Cyclic AMP + H2O <=> AMP (R00191, EC 3.1.4.53). Catalysed by 3',5'-cyclic-AMP phosphodiesterase: cpdA (G8E00_14840).
  dADP <=> dAMP. ATP + dAMP <=> ADP + dADP (R01547, EC 2.7.4.3). Catalysed by adenylate kinase: adk.
  dAMP <=> Deoxyadenosine. dAMP + H2O <=> Deoxyadenosine + Orthophosphate (R02088, EC 3.1.3.5). Catalysed by 5'/3'-nucleotidase: surE; 5'-nucleotidase / UDP-sugar diphosphatase: G8E00_11190.
  Dimethyl sulfone <=> Methanesulfonic acid. Dimethyl sulfone + 2 Reduced FMN + 2 Oxygen <=> Methanesulfonic acid + Formaldehyde + 2 FMN + 2 H2O (R10203, EC 1.14.14.35). Catalysed by dimethylsulfone monooxygenase: sfnG (G8E00_01070).
  Methanesulfonic acid <=> Sulfite. Methanesulfonic acid + Reduced FMN + Oxygen <=> FMN + Sulfite + H2O + Formaldehyde (R10206, EC 1.14.14.34, 1.14.14.5). Catalysed by FMN reductase: msuE (G8E00_01075); alkanesulfonate monooxygenase: G8E00_08865, ssuD (G8E00_15965).
  Cob(I)yrinate a,c diamide <=> Adenosyl cobyrinate a,c diamide. Cob(I)yrinate a,c diamide + ATP <=> Adenosyl cobyrinate a,c diamide + Triphosphate (R05220, EC 2.5.1.17). Catalysed by cob(I)alamin adenosyltransferase: G8E00_13185.
  1-(5'-Phosphoribosyl)-5-amino-4-imidazolecarboxamide <=> 5-Amino-4-imidazolecarboxyamide. 1-(5'-Phosphoribosyl)-5-amino-4-imidazolecarboxamide + Diphosphate <=> 5-Amino-4-imidazolecarboxyamide + 5-Phospho-alpha-D-ribose 1-diphosphate (R04378, EC 2.4.2.7). Catalysed by adenine phosphoribosyltransferase: G8E00_04545.
  Hypoxanthine <=> Adenine. Adenine + H2O <=> Hypoxanthine + Ammonia (R01244, EC 3.5.4.2). Catalysed by adenine deaminase: G8E00_10405.
  IMP <=> Hypoxanthine. IMP + Diphosphate <=> Hypoxanthine + 5-Phospho-alpha-D-ribose 1-diphosphate (R01132, EC 2.4.2.8). Catalysed by hypoxanthine phosphoribosyltransferase: hpt.
  Dimethylallyl diphosphate <=> tRNA containing 6-isopentenyladenosine. Dimethylallyl diphosphate + tRNA adenine <=> Diphosphate + tRNA containing 6-isopentenyladenosine (R01122, EC 2.5.1.75). Catalysed by tRNA dimethylallyltransferase: miaA (G8E00_09610).
  3-Methyl-2-oxobutanoic acid <=> L-Valine. L-Valine + Pyruvate <=> 3-Methyl-2-oxobutanoic acid + L-Alanine (R01215, EC 2.6.1.66). Catalysed by alanine-synthesizing transaminase: G8E00_06810.
  D-Fructose 1-phosphate <=> Glycerone phosphate. D-Fructose 1-phosphate <=> Glycerone phosphate + D-Glyceraldehyde (R02568, EC 4.1.2.13). Catalysed by fructose-bisphosphate aldolase, class II: G8E00_07035.
  D-Fructose <=> D-Fructose 1-phosphate. Protein N(pi)-phospho-L-histidine + D-Fructose <=> Protein histidine + D-Fructose 1-phosphate (R03232, EC 2.7.1.202). Catalysed by fructose PTS system EIIA component: G8E00_10630.
  alpha-D-Glucose <=> beta-D-Glucose (R01602, EC 5.1.3.3). Catalysed by aldose 1-epimerase: G8E00_09675.
  CTP <=> CMP. CTP + H2O <=> CMP + Diphosphate (R00515, EC 3.6.1.9, 3.6.1.-). Catalysed by nucleoside triphosphate diphosphatase: mazG; nucleoside triphosphate pyrophosphatase: G8E00_12065.
  CMP <=> Cytidine. CMP + H2O <=> Cytidine + Orthophosphate (R00511, EC 3.1.3.5). Catalysed by 5'/3'-nucleotidase: surE; 5'-nucleotidase / UDP-sugar diphosphatase: G8E00_11190.
  Cytidine <=> Cytosine. Cytidine + Orthophosphate <=> Cytosine + alpha-D-Ribose 1-phosphate (R02296, EC 2.4.2.2). Catalysed by purine/pyrimidine-nucleoside phosphorylase: G8E00_08830, G8E00_14480.
  CDP <=> CMP. ATP + CMP <=> ADP + CDP (R00512, EC 2.7.4.25). Catalysed by CMP/dCMP kinase: G8E00_09475.
  dCTP <=> dUTP. dCTP + H2O <=> dUTP + Ammonia (R02325, EC 3.5.4.13). Catalysed by dCTP deaminase: G8E00_12405.
  dUDP <=> dUMP. ATP + dUMP <=> ADP + dUDP (R02098, EC 2.7.4.9). Catalysed by dTMP kinase: G8E00_06170.
  L-Serine <=> D-Serine (R00589, EC 5.1.1.10). Catalysed by amino-acid racemase: G8E00_11380.
  L-Serine <=> 5,10-Methylenetetrahydromethanopterin. L-Serine + 5,6,7,8-Tetrahydromethanopterin <=> 5,10-Methylenetetrahydromethanopterin + Glycine + H2O (R09099, EC 2.1.2.1). Catalysed by glycine hydroxymethyltransferase: G8E00_10725.
  N-Acetyl-D-glucosamine <=> N-Acetyl-alpha-D-glucosamine 1-phosphate. N-Acetyl-D-glucosamine + ATP <=> N-Acetyl-alpha-D-glucosamine 1-phosphate + ADP (R08968, EC 2.7.1.162, 2.7.1.-). Catalysed by N-acetylmuramate 1-kinase: G8E00_09590.
  Chitobiose <=> N-Acetyl-D-glucosamine. Chitobiose + H2O <=> 2 N-Acetyl-D-glucosamine (R00022, EC 3.2.1.52). Catalysed by beta-N-acetylhexosaminidase: nagZ (G8E00_02900).
  Uroporphyrinogen I <=> Coproporphyrinogen I. Uroporphyrinogen I <=> Coproporphyrinogen I + 4 CO2 (R04972, EC 4.1.1.37). Catalysed by uroporphyrinogen decarboxylase: G8E00_11535.
  Heme <=> Heme O. Heme + H2O + trans,trans-Farnesyl diphosphate <=> Heme O + Diphosphate (R07411, EC 2.5.1.141). Catalysed by heme o synthase: cyoE (G8E00_09890).
  Hydroxyproline <=> L-1-Pyrroline-3-hydroxy-5-carboxylate. Hydroxyproline + NAD+ <=> L-1-Pyrroline-3-hydroxy-5-carboxylate + NADH + H+ (R03291, EC 1.5.1.2). Catalysed by pyrroline-5-carboxylate reductase: G8E00_03340.
  Hydroxyproline <=> L-1-Pyrroline-3-hydroxy-5-carboxylate. Hydroxyproline + NADP+ <=> L-1-Pyrroline-3-hydroxy-5-carboxylate + NADPH + H+ (R03293, EC 1.5.1.2). Catalysed by pyrroline-5-carboxylate reductase: G8E00_03340.
  alpha-D-Ribose 1-phosphate <=> D-Ribose 5-phosphate (R01057, EC 5.4.2.2). Catalysed by phosphomannomutase / phosphoglucomutase: G8E00_04160.
  UMP <=> UTP. UTP + H2O <=> UMP + Diphosphate (R00662, EC 3.6.1.9, 3.6.1.-). Catalysed by nucleoside triphosphate diphosphatase: mazG; nucleoside triphosphate pyrophosphatase: G8E00_12065.
  UMP <=> Uridine. UMP + H2O <=> Uridine + Orthophosphate (R00963, EC 3.1.3.5). Catalysed by 5'/3'-nucleotidase: surE; 5'-nucleotidase / UDP-sugar diphosphatase: G8E00_11190.
  UMP <=> Uracil. UMP + Diphosphate <=> Uracil + 5-Phospho-alpha-D-ribose 1-diphosphate (R00966, EC 2.4.2.9). Catalysed by uracil phosphoribosyltransferase: upp (G8E00_12565).
  Thiamin diphosphate <=> Thiamin monophosphate. Thiamin diphosphate + H2O <=> Thiamin monophosphate + Orthophosphate (R00615, EC 3.6.1.-). Catalysed by ribosome biogenesis GTPase / thiamine phosphate phosphatase: rsgA.
  Thiamin diphosphate <=> Thiamin triphosphate. Thiamin diphosphate + ADP <=> Thiamin triphosphate + AMP (R11319, EC 2.7.4.3). Catalysed by adenylate kinase: adk.
  1-Phosphatidyl-D-myo-inositol <=> Inositol 1-phosphate. 1-Phosphatidyl-D-myo-inositol + H2O <=> Inositol 1-phosphate + 1,2-Diacyl-sn-glycerol (R03332, EC 3.1.4.3). Catalysed by phospholipase C: G8E00_00450.
  Inositol 1-phosphate <=> myo-Inositol. Inositol 1-phosphate + H2O <=> myo-Inositol + Orthophosphate (R01185, EC 3.1.3.25). Catalysed by myo-inositol-1(or 4)-monophosphatase: G8E00_01965.
  myo-Inositol <=> 2,4,6/3,5-Pentahydroxycyclohexanone. myo-Inositol + NAD+ <=> 2,4,6/3,5-Pentahydroxycyclohexanone + NADH + H+ (R01183, EC 1.1.1.18). Catalysed by myo-inositol 2-dehydrogenase / D-chiro-inositol 1-dehydrogenase: iolG (G8E00_11125).
  2,4,6/3,5-Pentahydroxycyclohexanone <=> 3D-3,5/4-Trihydroxycyclohexane-1,2-dione. 2,4,6/3,5-Pentahydroxycyclohexanone <=> 3D-3,5/4-Trihydroxycyclohexane-1,2-dione + H2O (R02782, EC 4.2.1.44). Catalysed by inosose dehydratase: iolE (G8E00_11070).
  Menaquinone <=> Menaquinol. Menaquinone + H+ + NADH <=> Menaquinol + NAD+ (R02964, EC 1.6.5.2). Catalysed by NAD(P)H dehydrogenase (quinone): G8E00_04925, wrbA (G8E00_13870); NAD(P)H dehydrogenase (quinone): G8E00_01215, G8E00_06345.
  2-Polyprenyl-6-methoxyphenol <=> 2-Polyprenyl-6-methoxy-1,4-benzoquinone. 2-Polyprenyl-6-methoxyphenol + Oxygen <=> 2-Polyprenyl-6-methoxy-1,4-benzoquinone + H2O (R08773, EC 1.14.13.-). Catalysed by 2-octaprenyl-6-methoxyphenol hydroxylase: G8E00_10960.
  2-Polyprenyl-6-methoxy-1,4-benzoquinone <=> 2-Polyprenyl-3-methyl-6-methoxy-1,4-benzoquinone. 2-Polyprenyl-6-methoxy-1,4-benzoquinone + S-Adenosyl-L-methionine <=> 2-Polyprenyl-3-methyl-6-methoxy-1,4-benzoquinone + S-Adenosyl-L-homocysteine (R08774). Catalysed by demethylmenaquinone methyltransferase / 2-methoxy-6-polyprenyl-1,4-benzoquinol methylase: ubiE.
  2-Polyprenyl-3-methyl-6-methoxy-1,4-benzoquinone <=> 2-Polyprenyl-3-methyl-5-hydroxy-6-methoxy-1,4-benzoquinone. 2-Polyprenyl-3-methyl-6-methoxy-1,4-benzoquinone + Reduced acceptor + Oxygen <=> 2-Polyprenyl-3-methyl-5-hydroxy-6-methoxy-1,4-benzoquinone + Acceptor + H2O (R08775, EC 1.14.13.-). Catalysed by 3-demethoxyubiquinol 3-hydroxylase: coq7.
  Links Ubiquinol and Ubiquinone. 2 Ubiquinol + Oxygen + 4 H+ <=> 2 Ubiquinone + 2 H2O + 4 H+ (R11325, EC 7.1.1.7). Catalysed by cytochrome bd ubiquinol oxidase subunit I: G8E00_07430, G8E00_08260; cytochrome bd ubiquinol oxidase subunit II: cydB (G8E00_07425), cydB (G8E00_08255).
  Links Ubiquinol and Ubiquinone. 2 Ubiquinol + Oxygen + 8 H+ <=> 2 Ubiquinone + 2 H2O + 8 H+ (R11335, EC 7.1.1.3). Catalysed by cytochrome o ubiquinol oxidase subunit II: cyoA (G8E00_09870); cytochrome o ubiquinol oxidase subunit I: cyoB (G8E00_09875).
  meso-2,6-Diaminoheptanedioate <=> UDP-N-acetylmuramoyl-L-alanyl-gamma-D-glutamyl-meso-2,6-diaminopimelate. ATP + UDP-N-acetylmuramoyl-L-alanyl-D-glutamate + meso-2,6-Diaminoheptanedioate <=> ADP + Orthophosphate + UDP-N-acetylmuramoyl-L-alanyl-gamma-D-glutamyl-meso-2,6-diaminopimelate (R02788, EC 6.3.2.13). Catalysed by UDP-N-acetylmuramoyl-L-alanyl-D-glutamate--2,6-diaminopimelate ligase: G8E00_01540.
  UDP-N-acetylmuramoyl-L-alanyl-gamma-D-glutamyl-meso-2,6-diaminopimelate <=> UDP-N-acetylmuramoyl-L-alanyl-D-glutamyl-6-carboxy-L-lysyl-D-alanyl-D-alanine. ATP + UDP-N-acetylmuramoyl-L-alanyl-gamma-D-glutamyl-meso-2,6-diaminopimelate + D-Alanyl-D-alanine <=> ADP + Orthophosphate + UDP-N-acetylmuramoyl-L-alanyl-D-glutamyl-6-carboxy-L-lysyl-D-alanyl-D-alanine (R04617, EC 6.3.2.10). Catalysed by UDP-N-acetylmuramoyl-tripeptide--D-alanyl-D-alanine ligase: murF (G8E00_01545).
  UDP-N-acetylmuramoyl-L-alanyl-D-glutamyl-6-carboxy-L-lysyl-D-alanyl-D-alanine <=> Undecaprenyl-diphospho-N-acetylmuramoyl-L-alanyl-D-glutamyl-meso-2,6-diaminopimeloyl-D-alanyl-D-alanine. UDP-N-acetylmuramoyl-L-alanyl-D-glutamyl-6-carboxy-L-lysyl-D-alanyl-D-alanine + di-trans,poly-cis-Undecaprenyl phosphate <=> UMP + Undecaprenyl-diphospho-N-acetylmuramoyl-L-alanyl-D-glutamyl-meso-2,6-diaminopimeloyl-D-alanyl-D-alanine (R05630, EC 2.7.8.13). Catalysed by phospho-N-acetylmuramoyl-pentapeptide-transferase: G8E00_01550.
  Undecaprenyl-diphospho-N-acetylmuramoyl-L-alanyl-D-glutamyl-meso-2,6-diaminopimeloyl-D-alanyl-D-alanine <=> Undecaprenyl-diphospho-N-acetylmuramoyl-(N-acetylglucosamine)-L-alanyl-D-glutamyl-meso-2,6-diaminopimeloyl-D-alanyl-D-alanine. Undecaprenyl-diphospho-N-acetylmuramoyl-L-alanyl-D-glutamyl-meso-2,6-diaminopimeloyl-D-alanyl-D-alanine + UDP-N-acetyl-alpha-D-glucosamine <=> Undecaprenyl-diphospho-N-acetylmuramoyl-(N-acetylglucosamine)-L-alanyl-D-glutamyl-meso-2,6-diaminopimeloyl-D-alanyl-D-alanine + UDP (R05032, EC 2.4.1.227). Catalysed by UDP-N-acetylglucosamine--N-acetylmuramyl-(pentapeptide) pyrophosphoryl-undecaprenol N-acetylglucosamine transferase: murG (G8E00_00865).
  UDP-glucose <=> D-Glucose 1-phosphate. UDP-glucose + H2O <=> UMP + D-Glucose 1-phosphate (R00287, EC 3.6.1.9). Catalysed by nucleoside triphosphate diphosphatase: mazG.
  UDP-glucose <=> alpha,alpha'-Trehalose 6-phosphate. UDP-glucose + alpha-D-Glucose 6-phosphate <=> UDP + alpha,alpha'-Trehalose 6-phosphate (R02737, EC 2.4.1.15). Catalysed by trehalose 6-phosphate synthase: G8E00_07675.
  alpha,alpha'-Trehalose 6-phosphate <=> alpha,alpha-Trehalose. alpha,alpha'-Trehalose 6-phosphate + H2O <=> alpha,alpha-Trehalose + Orthophosphate (R02778, EC 3.1.3.12). Catalysed by trehalose 6-phosphate phosphatase: otsB (G8E00_07680).
  O-Succinyl-L-homoserine <=> L-Homocysteine. O-Succinyl-L-homoserine + Hydrogen sulfide <=> L-Homocysteine + Succinate (R01288, EC 2.5.1.-). Catalysed by O-succinylhomoserine sulfhydrylase: G8E00_07295.
  (Indol-3-yl)acetamide <=> Indole-3-acetate. (Indol-3-yl)acetamide + H2O <=> Indole-3-acetate + Ammonia (R03096, EC 3.5.1.4). Catalysed by amidase: G8E00_04640.
  3-Oxoadipyl-CoA <=> 3-Oxoadipate. Succinyl-CoA + 3-Oxoadipate <=> Succinate + 3-Oxoadipyl-CoA (R02990, EC 2.8.3.6). Catalysed by 3-oxoadipate CoA-transferase, alpha subunit: G8E00_11105; 3-oxoadipate CoA-transferase, beta subunit: G8E00_11100.
  3-Oxoadipate <=> 2-Maleylacetate. 3-Oxoadipate + NAD+ <=> 2-Maleylacetate + NADH + H+ (R02988, EC 1.3.1.32). Catalysed by maleylacetate reductase: G8E00_11085.
  3-Oxoadipate <=> 2-Maleylacetate. 3-Oxoadipate + NADP+ <=> 2-Maleylacetate + NADPH + H+ (R02989, EC 1.3.1.32). Catalysed by maleylacetate reductase: G8E00_11085.
  3-Hydroxyanthranilate <=> Cinnavalininate. 2 3-Hydroxyanthranilate + 4 Oxygen <=> Cinnavalininate + 2 Superoxide + 2 Hydrogen peroxide + 2 H+ (R02670, EC 1.11.1.21, 1.11.1.6). Catalysed by catalase: G8E00_11510, G8E00_15665; catalase-peroxidase: katG.
  Nicotinate D-ribonucleotide <=> Nicotinate. Nicotinate D-ribonucleotide + Diphosphate + ADP + Orthophosphate <=> Nicotinate + 5-Phospho-alpha-D-ribose 1-diphosphate + ATP + H2O + H+ (R01724, EC 6.3.4.21). Catalysed by nicotinate phosphoribosyltransferase: pncB (G8E00_15645).
  Nicotinate <=> Nicotinamide. Nicotinamide + H2O <=> Nicotinate + Ammonia (R01268, EC 3.5.1.19). Catalysed by nicotinamidase/pyrazinamidase: pncA (G8E00_15825).
  Nicotinate D-ribonucleotide <=> Deamino-NAD+. Deamino-NAD+ + H2O <=> AMP + Nicotinate D-ribonucleotide (R03004, EC 3.6.1.22, 3.6.1.9). Catalysed by NAD+ diphosphatase: nudC (G8E00_10920); nucleoside triphosphate diphosphatase: mazG.
  Nicotinate D-ribonucleotide <=> Nicotinate D-ribonucleoside. Nicotinate D-ribonucleotide + H2O <=> Nicotinate D-ribonucleoside + Orthophosphate (R03346, EC 3.1.3.5). Catalysed by 5'/3'-nucleotidase: surE; 5'-nucleotidase / UDP-sugar diphosphatase: G8E00_11190.
  NAD+ <=> NADP+. ATP + NAD+ <=> ADP + NADP+ (R00104, EC 2.7.1.23). Catalysed by NAD+ kinase: G8E00_05645.
  NAD+ <=> NADP+. NADPH + NAD+ <=> NADP+ + NADH (R00112, EC 1.6.1.1). Catalysed by NAD(P) transhydrogenase: sthA (G8E00_10860).
  NAD+ <=> Nicotinamide. NAD+ + Histone N6-acetyl-L-lysine + H2O <=> Nicotinamide + Histone-L-lysine + O-Acetyl-ADP-ribose + H+ (R10633, EC 2.3.1.286). Catalysed by NAD-dependent protein deacetylase/lipoamidase: G8E00_08990.
  NAD+ <=> Nicotinamide. NAD+ + Protein N6-acetyl-L-lysine + H2O <=> Nicotinamide + Protein lysine + O-Acetyl-ADP-ribose + H+ (R10634, EC 2.3.1.286). Catalysed by NAD-dependent protein deacetylase/lipoamidase: G8E00_08990.
  NAD+ <=> NADP+. NADPH + NAD+ + H+ <=> NADP+ + NADH + H+ (R13176, EC 7.1.1.1). Catalysed by proton-translocating NAD(P)+ transhydrogenase subunit alpha: G8E00_03060, G8E00_03065; proton-translocating NAD(P)+ transhydrogenase subunit beta: G8E00_03070.
  dGDP <=> dGMP. ATP + dGMP <=> ADP + dGDP (R02090, EC 2.7.4.8). Catalysed by guanylate kinase: gmk.
  dCDP <=> dCMP. ATP + dCMP <=> ADP + dCDP (R01665, EC 2.7.4.25). Catalysed by CMP/dCMP kinase: G8E00_09475.
  L-Alanine <=> D-Alanine (R00401, EC 5.1.1.1). Catalysed by alanine racemase: alr (G8E00_04020), alr (G8E00_09935).
  4-Guanidinobutanamide <=> 4-Guanidinobutanoate. 4-Guanidinobutanamide + H2O <=> 4-Guanidinobutanoate + Ammonia (R03180, EC 3.5.1.4). Catalysed by amidase: G8E00_04640.
  L-Arginine <=> D-Arginine (R00567, EC 5.1.1.10). Catalysed by amino-acid racemase: G8E00_11380.
  Indole <=> L-Tryptophan. L-Serine + Indole <=> L-Tryptophan + H2O (R00674, EC 4.2.1.20). Catalysed by tryptophan synthase alpha chain: G8E00_03685; tryptophan synthase beta chain: trpB.
  Pyridoxal phosphate <=> Pyridoxamine phosphate. Pyridoxamine phosphate + H2O + Oxygen <=> Pyridoxal phosphate + Ammonia + Hydrogen peroxide (R00277, EC 1.4.3.5). Catalysed by pyridoxamine 5'-phosphate oxidase: pdxH.
  D-Glucono-1,5-lactone <=> D-Glucose. D-Glucose + Ubiquinone <=> D-Glucono-1,5-lactone + Ubiquinol (R06620, EC 1.1.5.2). Catalysed by quinoprotein glucose dehydrogenase: G8E00_02070, G8E00_13145.
  O-Phospho-L-serine <=> L-Cysteine. O-Phospho-L-serine + Hydrogen sulfide <=> L-Cysteine + Orthophosphate (R07274, EC 2.5.1.47). Catalysed by cysteine synthase: cysK.
  Thiamine <=> 5-(2-Hydroxyethyl)-4-methylthiazole + 4-Amino-5-hydroxymethyl-2-methylpyrimidine. Thiamine + H2O <=> 4-Amino-5-hydroxymethyl-2-methylpyrimidine + 5-(2-Hydroxyethyl)-4-methylthiazole + H+ (R02133, EC 3.5.99.2). Catalysed by thiaminase (transcriptional activator TenA): tenA (G8E00_01145).
  4-Amino-5-aminomethyl-2-methylpyrimidine <=> 4-Amino-5-hydroxymethyl-2-methylpyrimidine. 4-Amino-5-aminomethyl-2-methylpyrimidine + H2O <=> 4-Amino-5-hydroxymethyl-2-methylpyrimidine + Ammonia (R09993, EC 3.5.99.2). Catalysed by thiaminase (transcriptional activator TenA): tenA.
  Thymine <=> Thymidine. Thymidine + Orthophosphate <=> Thymine + 2-Deoxy-D-ribose 1-phosphate (R01570, EC 2.4.2.2). Catalysed by purine/pyrimidine-nucleoside phosphorylase: G8E00_08830, G8E00_14480.
  dTTP <=> dTMP. dTTP + H2O <=> dTMP + Diphosphate (R11323, EC 3.6.1.9, 3.6.1.-). Catalysed by nucleoside triphosphate diphosphatase: mazG; nucleoside triphosphate pyrophosphatase: G8E00_12065.
  Thymidine <=> dTMP. dTMP + H2O <=> Thymidine + Orthophosphate (R01569, EC 3.1.3.5). Catalysed by 5'/3'-nucleotidase: surE; 5'-nucleotidase / UDP-sugar diphosphatase: G8E00_11190.
  7,8-Diaminononanoate <=> 8-Amino-7-(carboxyamino)nonanoate. 7,8-Diaminononanoate + CO2 <=> 8-Amino-7-(carboxyamino)nonanoate (R12933, EC 6.3.3.3). Catalysed by dethiobiotin synthetase: bioD.
  3-Hydroxypimeloyl-CoA <=> 3-Oxopimeloyl-CoA. 3-Hydroxypimeloyl-CoA + NAD+ <=> 3-Oxopimeloyl-CoA + NADH + H+ (R05305, EC 1.1.1.35). Catalysed by 3-hydroxyacyl-CoA dehydrogenase / enoyl-CoA hydratase / 3-hydroxybutyryl-CoA epimerase: G8E00_03630; 3-hydroxyacyl-CoA dehydrogenase / enoyl-CoA hydratase / 3-hydroxybutyryl-CoA epimerase / enoyl-CoA isomerase: fadB.
  3-Oxopimeloyl-CoA <=> Glutaryl-CoA. 3-Oxopimeloyl-CoA + CoA <=> Glutaryl-CoA + Acetyl-CoA (R05586, EC 2.3.1.16). Catalysed by acetyl-CoA acyltransferase: fadA.
  Biotin <=> Biotinyl-5'-AMP. ATP + Biotin <=> Diphosphate + Biotinyl-5'-AMP (R01074, EC 6.3.4.15). Catalysed by BirA family transcriptional regulator, biotin operon repressor / biotin---[acetyl-CoA-carboxylase] ligase: G8E00_12855.
  Biotinyl-5'-AMP <=> Holo-[carboxylase]. Biotinyl-5'-AMP + Apo-[carboxylase] <=> AMP + Holo-[carboxylase] (R05145, EC 6.3.4.15). Catalysed by BirA family transcriptional regulator, biotin operon repressor / biotin---[acetyl-CoA-carboxylase] ligase: G8E00_12855.
  (S)-Ureidoglycolate <=> Urea. (S)-Ureidoglycolate <=> Glyoxylate + Urea (R00776, EC 4.3.2.3). Catalysed by ureidoglycolate lyase: G8E00_00740.
  Urea <=> Urea-1-carboxylate. ATP + Urea + HCO3- <=> ADP + Orthophosphate + Urea-1-carboxylate (R00774, EC 6.3.4.6). Catalysed by urea/guanidine carboxylase: uca (G8E00_07755).
  Urea-1-carboxylate <=> CO2. Urea-1-carboxylate + H2O <=> 2 CO2 + 2 Ammonia (R00005, EC 3.5.1.54). Catalysed by allophanate hydrolase: atzF (G8E00_07770).
  Urea <=> HCO3-. Urea + 2 H2O <=> HCO3- + 2 Ammonia (R13420, EC 3.5.1.5). Catalysed by urease subunit alpha: ureC (G8E00_02530); urease subunit beta: G8E00_02520; urease subunit gamma: ureA (G8E00_02515).
  HCO3- <=> CO2. HCO3- + H+ <=> CO2 + H2O (R10092, EC 4.2.1.1). Catalysed by carbonic anhydrase: G8E00_01435, G8E00_04490; carbonic anhydrase: G8E00_04625.
